JX_bin_33_pep (JianfengLiu1/Biohydrogen_GEMs_iMeta): Transport, Outer Membrane Porin
Organism: an organism or community that the file does not name
19 reactions and 1 gene.
The model file names no subsystems; reactions are grouped by the subsystem or pathway that their identifiers have in BiGG, VMH, KEGG or MetaCyc, so a group may be only a fragment of its pathway.

reaction | equation | compartment | EC | gene rule | PMID
LalaDgluMdap (tripeptide) transport via diffusion (extracellular to periplasm) | L-alanine-D-glutamate-meso-2,6-diaminoheptanedioate [extracellular space] ⇌ L-alanine-D-glutamate-meso-2,6-diaminoheptanedioate [periplasm] | several | - | - | -
Agmatine transport via diffusion (extracellular to periplasm) | Agmatine [extracellular space] ⇌ Agmatine [periplasm] | several | - | - | -
D-alanyl-D-alanine (DalaDala) transport via diffusion (extracellular to periplasm) | D-Alanyl-D-alanine [extracellular space] ⇌ D-Alanyl-D-alanine [periplasm] | several | - | - | -
Calcium (Ca+2) transport via diffusion (extracellular to periplasm) | Calcium [extracellular space] ⇌ Calcium [periplasm] | several | 3.6.3.8 | - | -
Cadmium (Cd+2) transport via diffusion (extracellular to periplasm) | Cadmium [extracellular space] ⇌ Cadmium [periplasm] | several | - | - | -
CO2 transport via diffusion (extracellular to periplasm) | CO2 [extracellular space] ⇌ CO2 [periplasm] | several | - | none (spontaneous) | -
1,5-Diaminopentane transport via diffusion (extracellular to periplasm) | 1,5-Diaminopentane [extracellular space] ⇌ 1,5-Diaminopentane [periplasm] | several | - | - | -
Iron (III) transport via diffusion (extracellular to periplasm) | Iron (Fe3+) [extracellular space] ⇌ Iron (Fe3+) [periplasm] | several | - | - | -
H2O transport via diffusion (extracellular to periplasm) | H2O [extracellular space] ⇌ H2O [periplasm] | several | - | none (spontaneous) | -
Hydrogen transport via diffusion (extracellular to periplasm) | Hydrogen [extracellular space] ⇌ Hydrogen [periplasm] | several | - | JX_bin_33_GM000652 | -
L-homoserine transport via diffusion (extracellular to periplasm) | L-Homoserine [extracellular space] ⇌ L-Homoserine [periplasm] | several | - | - | -
L-lysine transport via diffusion (extracellular to periplasm) | L-Lysine [extracellular space] ⇌ L-Lysine [periplasm] | several | - | - | -
Methanol transport via diffusion (extracellular to periplasm) | Methanol [extracellular space] ⇌ Methanol [periplasm] | several | - | none (spontaneous) | -
Magnesium (Mg+2) transport via diffusion (extracellular to periplasm) | Magnesium [extracellular space] ⇌ Magnesium [periplasm] | several | - | - | -
Ammonia transport via diffusion (extracellular to periplasm) | Ammonium [extracellular space] ⇌ Ammonium [periplasm] | several | - | none (spontaneous) | -
Oxygen transport via diffusion (extracellular to periplasm) | O2 [extracellular space] ⇌ O2 [periplasm] | several | - | none (spontaneous) | -
Sulfite transport via diffusion (extracellular to periplasm) | Sulfite [extracellular space] ⇌ Sulfite [periplasm] | several | - | - | -
Nitrite transport via diffusion (extracellular to periplasm) | Nitrite [extracellular space] ⇌ Nitrite [periplasm] | several | - | - | -
Proton transport via diffusion (extracellular to periplasm) | H+ [extracellular space] ⇌ H+ [periplasm] | several | - | - | -